Phospholipid Biosynthesis CL(16:0/17:0cycw7/14:0/16:0) (SMP0001354, PW001338)

Organism: Escherichia coli
Category: Metabolite Pathway / Metabolic

Summary:
Phospholipids are membrane components in E. coli. The major phospholipids of E. coli are phosphatidylethanolamine, phosphatidylglycerol, and cardiolipin. All phospholipids contain sn-glycerol-3-phosphate esterified with fatty acids at the sn-1 and sn-2 positions. The reaction starts from a glycerone phosphate (dihydroxyacetone phosphate) produced in glycolysis. The glycerone phosphate is transformed into an sn-glycerol 3-phosphate (glycerol 3 phosphate) by NADPH-driven glycerol-3-phosphate dehydrogenase. sn-Glycerol 3-phosphate is transformed to a 1-acyl-sn-glycerol 3-phosphate (lysophosphatidic acid). This can be achieved by an sn-glycerol-3-phosphate acyltransferase that interacts either with a long-chain acyl-CoA or with an acyl-[acp]. The 1-acyl-sn-glycerol 3-phosphate is transformed into a 1,2-diacyl-sn-glycerol 3-phosphate (phosphatidic acid) through a 1-acylglycerol-3-phosphate O-acyltransferase. This compound is then converted into a CPD-diacylglycerol through a CTP phosphatidate cytididyltransferase. CPD-diacylglycerol can be transformed either into an L-1-phosphatidylserine or an L-1-phosphatidylglycerol-phosphate through a phosphatidylserine synthase or a phosphatidylglycerophosphate synthase, respectively. The L-1-phosphatidylserine transforms into L-1-phosphatidylethanolamine through a phosphatidylserine decarboxylase. On the other hand, L-1-phosphatidylglycerol-phosphate gets transformed into an L-1-phosphatidyl-glycerol through a phosphatidylglycerophosphatase. These 2 products combine to produce a cardiolipin and an ethanolamine. The L-1 phosphatidyl-glycerol can also interact with cardiolipin synthase resulting in a glycerol and a cardiolipin.

Reactions and transport:
1. Dihydroxyacetone phosphate + Hydrogen Ion + NADPH => NADP + Glycerol 3-phosphate; catalyst: glycerol-3-phosphate dehydrogenase (aerobic) (gpsA); EC 1.1.1.94
2. Acyl carrier protein (acpP) + Glycerol 3-phosphate => Acyl carrier protein (acpP) + LPA(18:1(9Z)/0:0); catalyst: Glycerol-3-phosphate acyltransferase (plsB)
3. LPA(18:1(9Z)/0:0) + Stearoyl-CoA => Coenzyme A + DG(19:1(9Z)/18:1(9Z)/0:0); catalyst: 1-acyl-sn-glycerol-3-phosphate acyltransferase (plsC)
4. Cytidine triphosphate + Hydrogen Ion + DG(19:1(9Z)/18:1(9Z)/0:0) => CDP-DG(19:1(9Z)/18:1(9Z)) + Pyrophosphate; catalyst: Phosphatidate cytidylyltransferase (cdsA)
5. CDP-DG(19:1(9Z)/18:1(9Z)) + Glycerol 3-phosphate => Cytidine monophosphate + Hydrogen Ion + PGP(18:1(9Z)/18:1(9Z)); catalyst: CDP-diacylglycerol--glycerol-3-phosphate 3-phosphatidyltransferase (pgsA)
6. CDP-DG(19:1(9Z)/18:1(9Z)) + L-Serine => Cytidine monophosphate + Hydrogen Ion + PS(19:iso/18:1(9Z)); catalyst: CDP-diacylglycerol--serine O-phosphatidyltransferase (pssA)
7. Acyl carrier protein (acpP) + LPA(18:1(9Z)/0:0) => Acyl carrier protein (acpP) + DG(19:1(9Z)/18:1(9Z)/0:0); catalyst: 1-acyl-sn-glycerol-3-phosphate acyltransferase (plsC)
8. Octadecenoyl-CoA (N-C18:1CoA) + Glycerol 3-phosphate => Coenzyme A + LPA(18:1(9Z)/0:0); catalyst: Glycerol-3-phosphate acyltransferase (plsB)
9. PS(14:0/17:0) + Hydrogen Ion => PE(14:0/17:0cycw7c) + Carbon dioxide; catalyst: Phosphatidylserine decarboxylase proenzyme (psd)
10. Water + PGP(16:0/16:0) => PG(16:0/16:0) + Phosphate; catalyst: phosphatidylglycerophosphatase (pgpB, pgpA)
11. PG(16:0/16:0) + PE(14:0/17:0cycw7c) => Ethanolamine + CL(16:0/17:0cycw7c/14:0/16:0); catalyst: cardiolipin synthase c (clsC)

Linked pathways:
glycolysis and pyruvate dehydrogenase (SMP00807)

Proteins:
1-acyl-sn-glycerol-3-phosphate acyltransferase (plsC, P26647); Glycerol-3-phosphate dehydrogenase [NAD(P)+] (gpsA, P0A6S7); Phosphatidylglycerophosphatase A (pgpA, P18200); CDP-diacylglycerol--serine O-phosphatidyltransferase (pssA, P23830); Acyl carrier protein (acpP, P0A6A8); Glycerol-3-phosphate acyltransferase (plsB, P0A7A7); CDP-diacylglycerol--glycerol-3-phosphate 3-phosphatidyltransferase (pgsA, P0ABF8); cardiolipin synthase c (clsC, P75919); Phosphatidate cytidylyltransferase (cdsA, P0ABG1); Phosphatidylserine decarboxylase proenzyme (psd, P0A8K1); Phosphatidylglycerophosphatase B (pgpB, P0A924)

Metabolites:
CDP-DG(19:1(9Z)/18:1(9Z)); CL(16:0/17:0cycw7c/14:0/16:0); Carbon dioxide; Coenzyme A; Cytidine monophosphate; Cytidine triphosphate; DG(19:1(9Z)/18:1(9Z)/0:0); Dihydroxyacetone phosphate; Ethanolamine; Glycerol 3-phosphate; Hydrogen Ion; L-Serine; LPA(18:1(9Z)/0:0); NADP; NADPH; Octadecenoyl-CoA (N-C18:1CoA); PE(14:0/17:0cycw7c); PG(16:0/16:0); PGP(16:0/16:0); PGP(18:1(9Z)/18:1(9Z)); PS(14:0/17:0); PS(19:iso/18:1(9Z)); Phosphate; Pyrophosphate; Stearoyl-CoA; Water

References:
PMID 26443744, PMID 8041620, PMID 9278503, PMID 16738553, PMID 10074094, PMID 6251087, PMID 6997313, PMID 1557036, PMID 2995358, PMID 2002065, PMID 9205837, PMID 3042771, PMID 7610040, PMID 3003065, PMID 8195097, PMID 9097040, PMID 2846511, PMID 8940025